One subsystem of HOT1A3_annotate_genome_nogap_model_SEED_model (wosnat/HOT1A3-model), a genome-scale metabolic model of an organism or community that the file does not name: 7 reactions and 7 genes.
The model file names no subsystems; reactions are grouped by the subsystem or pathway that their identifiers have in BiGG, VMH, KEGG or MetaCyc, so a group may be only a fragment of its pathway.

1. rxn03012, EC 3.5.99.-
   L-2-Amino-6-oxopimelate → H2O + H+ + tetrahydrodipicolinate  (cytosol_0)
   Genes: unknown gene

2. Succinyl CoA 2 3 4 5 tetrahydropyridine 2 6 dicarboxylate N succinyltransferase, EC 2.3.1.117
   H2O + Succinyl-CoA + tetrahydrodipicolinate → CoA + N-Succinyl-L-2-amino-6-oxopimelate  (cytosol_0)
   Genes: ACZ81_RS04815

3. 2,3,4,5-Tetrahydrodipicolinate:NADP+ oxidoreductase, EC 1.3.1.26
   NADP + tetrahydrodipicolinate ⇌ NADPH + H+ + Dihydrodipicolinate  (cytosol_0)
   Genes: ACZ81_RS07080

4. UDP N acetylmuramoyl L alanyl D glutamyl meso 2 6 diaminoheptanedioate D alanyl D alanine ligaseADP forming, EC 6.3.2.10, 6.3.2.15
   ATP + Ala-Ala + UDP-N-acetylmuramoyl-L-alanyl-D-gamma-glutamyl-meso-2-6-diaminopimelate → ADP + Phosphate + H+ + UDP-N-acetylmuramoyl-L-alanyl-D-glutamyl-6-carboxy-L-lysyl-D-alanyl- D-alanine  (cytosol_0)
   Genes: ACZ81_RS14785

5. N-Succinyl-LL-2,6-diaminoheptanedioate amidohydrolase, EC 3.5.1.18
   H2O + N-Succinyl-L-2,6-diaminopimelate ⇌ Succinate + LL-2,6-Diaminopimelate  (cytosol_0)
   Genes: ACZ81_RS07465 or ACZ81_RS13310

6. LL-2,6-Diaminoheptanedioate 2-epimerase, EC 5.1.1.7
   LL-2,6-Diaminopimelate ⇌ meso-2,6-Diaminopimelate  (cytosol_0)
   Genes: ACZ81_RS00840

7. meso 2 6 diaminoheptanedioate carboxy lyase L lysine forming, EC 4.1.1.20
   H+ + meso-2,6-Diaminopimelate → CO2 + L-Lysine  (cytosol_0)
   Genes: ACZ81_RS00845

Subsystem: Lysine biosynthesis